edd-s34l373t13-poxB-2N (JBEI/edd): Glycine and Serine Metabolism
Organism: Escherichia coli str. K-12 substr. MG1655
14 reactions and 15 genes.

1. D-serine dehydrogenase
   NADP+ + D-Serine ⇌ 2-Aminomalonate semialdehyde + H+ + NADPH  (cytoplasm)
   Genes: ydfG [b1539]

2. L-serine dehydrogenase, EC 1.1.1.276
   NADP+ + L-Serine ⇌ 2-Aminomalonate semialdehyde + H+ + NADPH  (cytoplasm)
   Genes: ydfG [b1539]

3. glycerate kinase, EC 2.7.1.31
   ATP + (R)-Glycerate → D-Glycerate 2-phosphate + ADP + H+  (cytoplasm)
   Genes: garK [b3124]

4. N-methyltryptophan oxidase, EC 1.5.3.2
   N-Methyltryptophan + H2O + O2 → Formaldehyde + Hydrogen peroxide + L-Tryptophan  (cytoplasm)
   Genes: solA [b1059]

5. phosphoglycerate dehydrogenase, EC 1.1.1.95
   3-Phospho-D-glycerate + NAD+ → 3-Phosphohydroxypyruvate + H+ + NADH  (cytoplasm)
   Genes: serA [b2913]

6. phosphoserine transaminase, EC 2.6.1.52
   3-Phosphohydroxypyruvate + L-Glutamate → 2-Oxoglutarate + O-Phospho-L-serine  (cytoplasm)
   Genes: serC [b0907]

7. phosphoserine phosphatase (L-serine), EC 3.1.3.3
   H2O + O-Phospho-L-serine → Phosphate + L-Serine  (cytoplasm)
   Genes: serB [b4388]

8. glycine hydroxymethyltransferase, reversible, EC 2.1.2.1
   L-Serine + 5,6,7,8-Tetrahydrofolate ⇌ Glycine + H2O + 5,10-Methylenetetrahydrofolate  (cytoplasm)
   Genes: glyA [b2551]

9. glycine C-acetyltransferase, EC 2.3.1.29
   Acetyl-CoA + Glycine ⇌ L-2-Amino-3-oxobutanoate + CoA  (cytoplasm)
   Genes: kbl [b3617]

10. L-serine deaminase, EC 4.3.1.17
   L-Serine → Ammonium + Pyruvate  (cytoplasm)
   Genes: tdcG [b4471] or sdaA [b1814] or sdaB [b2797] or tnaA [b3708]

11. phospho-L-serine phosphatase (periplasmic), EC 3.1.3.3
   H2O + O-Phospho-L-serine → Phosphate + L-Serine  (periplasm)
   Genes: aphA [b4055]

12. sarcosine oxidase, EC 1.5.3.1
   H2O + O2 + Sarcosine → Formaldehyde + Glycine + Hydrogen peroxide  (cytoplasm)
   Genes: solA [b1059]

13. D-serine deaminase, EC 4.3.1.18
   D-Serine → Ammonium + Pyruvate  (cytoplasm)
   Genes: dsdA [b2366]

14. L-threonine dehydrogenase, EC 1.1.1.103
   NAD+ + L-Threonine → L-2-Amino-3-oxobutanoate + H+ + NADH  (cytoplasm)
   Genes: tdh [b3616]

Genes: ydfG, glyA, kbl, garK, solA, serA, serC, serB, aphA, dsdA, tdcG, sdaA, sdaB, tnaA, tdh